One subsystem of ecModel_batch (SysBioChalmers/EnzymeConstrained_humanModels), a genome-scale metabolic model of Homo sapiens: 46 reactions and 16 genes.
The model file names no subsystems; reactions are grouped by the subsystem or pathway that their identifiers have in BiGG, VMH, KEGG or MetaCyc, so a group may be only a fragment of its pathway.

1. HMR_8263
   type I H glycolipid + UDP-N-acetyl-D-galactosamine => type I A glycolipid + UDP  (Golgi apparatus)
   Genes: ABO

2. (arm)
   GDP-L-fucose + type I A glycolipid => pmet_HMR_8264  (Golgi apparatus)
   Genes: FUT5 or FUT6 or FUT3

3. HMR_8267, EC 2.4.1.40
   type I H glycolipid + UDP-galactose => type I B glycolipid + UDP  (Golgi apparatus)
   Genes: ABO

4. (arm)
   GDP-L-fucose + type I B glycolipid => pmet_HMR_8268  (Golgi apparatus)
   Genes: FUT5 or FUT6 or FUT3

5. HMR_8281, EC 2.4.1.40
   type II H glycolipid + UDP-galactose => galfuc12gal14acglcgalgluside heparan sulfate + UDP  (Golgi apparatus)
   Genes: ABO

6. HMR_8284, EC 2.4.1.40
   type II H glycolipid + UDP-N-acetyl-D-galactosamine => acgalfuc12gal14acglcgalgluside heparan sulfate + UDP  (Golgi apparatus)
   Genes: ABO

7. (No1)
   acgalfuc12gal14acglcgalgluside heparan sulfate [Golgi apparatus] + UDP-galactose [Golgi apparatus] + 0.00156937 prot_Q9Y2A9 [extracellular] => galacgalfuc12gal14acglcgalgluside heparan sulfate [Golgi apparatus] + UDP [Golgi apparatus]
   Genes: B3GNT3

8. (arm)
   galacgalfuc12gal14acglcgalgluside heparan sulfate + GDP-L-fucose => pmet_HMR_8286  (Golgi apparatus)
   Genes: FUT1 or FUT2

9. HMR_8288, EC 2.4.1.40
   type III H glycolipid + UDP-N-acetyl-D-galactosamine => type III A glycolipid + UDP  (Golgi apparatus)
   Genes: ABO

10. HMR_8292, EC 2.4.1.40
   UDP-N-acetyl-D-galactosamine + VI2Fuc-nLc6 => acgalfucgalacglcgal14acglcgalgluside heparan sulfate + UDP  (Golgi apparatus)
   Genes: ABO

11. (No1)
   acgalfucgalacglcgal14acglcgalgluside heparan sulfate [Golgi apparatus] + UDP-galactose [Golgi apparatus] + 0.00156937 prot_Q9Y2A9 [extracellular] => galacgalfucgalacglcgal14acglcgalgluside heparan sulfate [Golgi apparatus] + UDP [Golgi apparatus]
   Genes: B3GNT3

12. (arm)
   galacgalfucgalacglcgal14acglcgalgluside heparan sulfate + GDP-L-fucose => pmet_HMR_8294  (Golgi apparatus)
   Genes: FUT1 or FUT2

13. HMR_8295, EC 2.4.1.40
   fucgalacgalfucgalacglcgal14acglcgalgluside heparan sulfate + UDP-N-acetyl-D-galactosamine => type IIIAb + UDP  (Golgi apparatus)
   Genes: ABO

14. HMR_8298, EC 2.4.1.40
   UDP-galactose + VI2Fuc-nLc6 => galfucgalacglcgal14acglcgalgluside heparan sulfate + UDP  (Golgi apparatus)
   Genes: ABO

15. HMR_8302, EC 2.4.1.40
   fucfucgalacglcgalacglcgal14acglcgalgluside heparan sulfate + 2 UDP-galactose => galgalfucfucgalacglcgalacglcgal14acglcgalgluside heparan sulfate + 2 UDP  (Golgi apparatus)
   Genes: ABO

16. (arm)
   GDP-L-fucose + type I H glycolipid => pmet_HMR_8271  (Golgi apparatus)
   Genes: FUT5 or FUT6 or FUT3

17. (No1)
   LacCer pool [Golgi apparatus] + UDP-N-acetylglucosamine [Golgi apparatus] + 0.000298686 prot_Q9BYG0 [extracellular] => lc3Cer [Golgi apparatus] + UDP [Golgi apparatus]
   Genes: B3GNT5

18. (No1)
   lc3Cer [Golgi apparatus] + UDP-galactose [Golgi apparatus] + 5.46162e-08 prot_Q9Y2C3 [extracellular] => lc4Cer [Golgi apparatus] + UDP [Golgi apparatus]
   Genes: B3GALT5

19. (arm)
   GDP-L-fucose + lc4Cer => pmet_HMR_8262  (Golgi apparatus)
   Genes: FUT1 or FUT2

20. (arm)
   GDP-L-fucose + lc4Cer => pmet_HMR_8274  (Golgi apparatus)
   Genes: FUT5 or FUT6 or FUT3

21. (arm)
   CMP-N-acetylneuraminate + lc4Cer => pmet_HMR_8318  (Golgi apparatus)
   Genes: ST3GAL4 or ST3GAL3

22. (No1)
   lc3Cer [Golgi apparatus] + UDP-galactose [Golgi apparatus] + 0.00156937 prot_Q9Y2A9 [extracellular] => lactoneotetraosylceramide [Golgi apparatus] + UDP [Golgi apparatus]
   Genes: B3GNT3

23. (No1)
   lactoneotetraosylceramide [Golgi apparatus] + UDP-N-acetylglucosamine [Golgi apparatus] + 0.00156937 prot_Q9NY97 [extracellular] => nLc5Cer [Golgi apparatus] + UDP [Golgi apparatus]
   Genes: B3GNT2

24. (No1)
   nLc5Cer [Golgi apparatus] + UDP-galactose [Golgi apparatus] + 0.00156937 prot_Q9Y2A9 [extracellular] => nLc6Cer [cytosol] + UDP [Golgi apparatus]
   Genes: B3GNT3

25. (arm)
   GDP-L-fucose + lactoneotetraosylceramide => pmet_HMR_8280  (Golgi apparatus)
   Genes: FUT1 or FUT2

26. (No1)
   GDP-L-fucose [Golgi apparatus] + lactoneotetraosylceramide [Golgi apparatus] + 0.0396825 prot_Q9Y231 [extracellular] => GDP [Golgi apparatus] + lacto-N-fucopentaosyl-III-ceramide [Golgi apparatus]
   Genes: FUT9

27. (No1)
   CMP-N-acetylneuraminate [Golgi apparatus] + lactoneotetraosylceramide [Golgi apparatus] + 0.00047081 prot_Q9Y274 [extracellular] => CMP [Golgi apparatus] + sialyl-3-paragloboside [Golgi apparatus]
   Genes: ST3GAL6

28. (No1)
   GDP-L-fucose [Golgi apparatus] + sialyl-3-paragloboside [Golgi apparatus] + 0.0396825 prot_Q9Y231 [extracellular] => GDP [Golgi apparatus] + IV3NeuAc,III3Fuc-nLc4Cer [Golgi apparatus]
   Genes: FUT9

29. (No1)
   CMP-N-acetylneuraminate [Golgi apparatus] + sialyl-3-paragloboside [Golgi apparatus] + 0.00047081 prot_O15466 [extracellular] => 3,8-LD1 [Golgi apparatus] + CMP [Golgi apparatus]
   Genes: ST8SIA5

30. (No1)
   GDP-L-fucose [Golgi apparatus] + type II H glycolipid [Golgi apparatus] + 0.0396825 prot_Q9Y231 [extracellular] => GDP [Golgi apparatus] + glycolipid [Golgi apparatus]
   Genes: FUT9

31. (arm)
   GDP-L-fucose + nLc6Cer => pmet_HMR_8291  (Golgi apparatus)
   Genes: FUT1 or FUT2

32. (arm)
   2 GDP-L-fucose + nLc6Cer => pmet_HMR_8301  (Golgi apparatus)
   Genes: FUT1 or FUT2

33. (No1)
   nLc6Cer [Golgi apparatus] + UDP-N-acetylglucosamine [Golgi apparatus] + 0.00156937 prot_Q9NY97 [extracellular] => nLc7Cer [Golgi apparatus] + UDP [Golgi apparatus]
   Genes: B3GNT2

34. (No1)
   nLc7Cer [Golgi apparatus] + UDP-galactose [Golgi apparatus] + 0.00156937 prot_Q9Y2A9 [extracellular] => nLc8Cer [Golgi apparatus] + UDP [Golgi apparatus]
   Genes: B3GNT3

35. (No1)
   GDP-L-fucose [Golgi apparatus] + nLc8Cer [Golgi apparatus] + 0.0396825 prot_Q9Y231 [extracellular] => fucgalacglc13galacglcgal14acglcgalgluside heparan sulfate [Golgi apparatus] + GDP [Golgi apparatus]
   Genes: FUT9

36. (No1)
   fucgalacglc13galacglcgal14acglcgalgluside heparan sulfate [Golgi apparatus] + GDP-L-fucose [Golgi apparatus] + 0.0396825 prot_Q9Y231 [extracellular] => fucfucgalacglc13galacglcgal14acglcgalgluside heparan sulfate [Golgi apparatus] + GDP [Golgi apparatus]
   Genes: FUT9

37. (No1)
   fucfucgalacglc13galacglcgal14acglcgalgluside heparan sulfate [Golgi apparatus] + GDP-L-fucose [Golgi apparatus] + 0.0396825 prot_Q9Y231 [extracellular] => fucfucfucgalacglc13galacglcgal14acglcgalgluside heparan sulfate [Golgi apparatus] + GDP [Golgi apparatus]
   Genes: FUT9

38. (No1)
   nLc6Cer [Golgi apparatus] + UDP-N-acetylglucosamine [Golgi apparatus] + 0.003781 prot_Q8N0V5 [extracellular] => G00077 [Golgi apparatus] + UDP [Golgi apparatus]
   Genes: GCNT2

39. (No1)
   G00077 [Golgi apparatus] + UDP-galactose [Golgi apparatus] + 0.00156937 prot_Q9Y2A9 [extracellular] => iso-nLc8Cer [cytosol] + UDP [Golgi apparatus]
   Genes: B3GNT3

40. (No1)
   acngalacglcgalgluside heparan sulfate [Golgi apparatus] + GDP-L-fucose [Golgi apparatus] + 3.46356e-05 prot_P21217 [extracellular] => GDP [Golgi apparatus] + IV3Neu5Ac,III4Fuc-Lc4Cer [Golgi apparatus]
   Genes: FUT3

41. (No1)
   GDP-L-fucose [Golgi apparatus] + VI2Fuc-nLc6 [Golgi apparatus] + 0.0396825 prot_Q9Y231 [extracellular] => fucfucgalacglcgal14acglcgalgluside heparan sulfate [Golgi apparatus] + GDP [Golgi apparatus]
   Genes: FUT9

42. (No1)
   fucfucgalacglcgal14acglcgalgluside heparan sulfate [Golgi apparatus] + GDP-L-fucose [Golgi apparatus] + 0.0396825 prot_Q9Y231 [extracellular] => fucfucfucgalacglcgal14acglcgalgluside heparan sulfate [Golgi apparatus] + GDP [Golgi apparatus]
   Genes: FUT9

43. (No1)
   GDP-L-fucose [Golgi apparatus] + nLc6Cer [Golgi apparatus] + 0.0396825 prot_Q9Y231 [extracellular] => GDP [Golgi apparatus] + V3Fuc-nLc6Cer [Golgi apparatus]
   Genes: FUT9

44. (No1)
   GDP-L-fucose [Golgi apparatus] + V3Fuc-nLc6Cer [Golgi apparatus] + 0.0396825 prot_Q9Y231 [extracellular] => fucfuc132galacglcgal14acglcgalgluside heparan sulfate [Golgi apparatus] + GDP [Golgi apparatus]
   Genes: FUT9

45. (No1)
   GDP-L-fucose [Golgi apparatus] + nLc6Cer [Golgi apparatus] + 0.0396825 prot_Q9Y231 [extracellular] => GDP [Golgi apparatus] + III3Fuc-nLc6Cer [Golgi apparatus]
   Genes: FUT9

46. (No1)
   CMP-N-acetylneuraminate [Golgi apparatus] + nLc6Cer [Golgi apparatus] + 0.00047081 prot_Q9Y274 [extracellular] => CMP [Golgi apparatus] + VI3NeuAc-nLc6Cer [Golgi apparatus]
   Genes: ST3GAL6

Subsystem: Blood group biosynthesis